A KEGG organism pathway
Organism: Streptococcus suis SS12 (serotype 1/2) (Prokaryotes > Bacteria > Bacilli > Streptococcus)
The steps and any description are KEGG's general ones. This genome's genes are matched to them by orthology.

Interactions and regulation (reference wiring, genes placed by orthology):
- Key: -> activation, -| inhibition, => induced expression, =| repressed expression, --- binding, -+- dissociation, ..> indirect effect, -/- lost interaction, ... state change.
- Bacitracin/Ramoplanin A2/Vancomycin is linked to SSU12_0395 [liaS] (relation type not given)
- SSU12_0395 [liaS] -> SSU12_0396 [liaR] (phosphorylation)
- SSU12_0396 [liaR] => SSU12_0395 [liaS]; SSU12_0396 [liaR]
- SSU12_1632 [desK] -> SSU12_1631 [desR] (phosphorylation)
- SSU12_1255 [vicK] -> SSU12_1256 [vicR] (phosphorylation)
- Bacitracin is linked to the complex of SSU12_1538 [braE]/SSU12_0831 [braE] + SSU12_1539 [braD]/SSU12_0832 [braD] (relation type not given)
- SSU12_1008 [ciaH] -| SSU12_1009 [ciaR]
- SSU12_1009 [ciaR] => SSU12_1009 [ciaR]; SSU12_1008 [ciaH]
- SSU12_1606 [ihk] -> SSU12_1607 [irr] (phosphorylation)
- SSU12_1845 [yesM] -> SSU12_1844 [yesN] (phosphorylation)
- SSU12_1538 [braE]/SSU12_0831 [braE] -> SSU12_1540 [braS]/SSU12_0827 [braS]
- SSU12_1540 [braS]/SSU12_0827 [braS] -> SSU12_1541 [braR]/SSU12_0828 [braR] (phosphorylation)
- SSU12_1541 [braR]/SSU12_0828 [braR] => SSU12_1539 [braD]/SSU12_0832 [braD]; SSU12_1538 [braE]/SSU12_0831 [braE]

Genes:
- pstS (SSU12_1017): putative phosphate ABC transporter, extracellular phosphate-binding lipoprotein [K02040]
- SSU12_2106: trypsin-like serine protease [K04771; EC 3.4.21.107]
- SSU12_1255: Signal transduction histidine kinase [K07652; EC 2.7.13.3]
- SSU12_1256: response regulator [K07668]
- dnaA (SSU12_0001): chromosomal replication initiation protein [K02313]
- SSU12_1538: ABC transporter, permease protein [K19084]
- SSU12_0831: putative transporter permease protein [K19084]
- SSU12_1539: peptide ABC transporter ATPase [K19083]
- SSU12_0832: peptide ABC transporter ATPase [K19083]
- SSU12_1540: Signal transduction histidine kinase [K19081; EC 2.7.13.3]
- SSU12_0827: sensor histidine kinase [K19081; EC 2.7.13.3]
- SSU12_1541: response regulator [K19082]
- SSU12_0828: response regulator [K19082]
- SSU12_0595: D-alanine--poly(phosphoribitol) ligase subunit 1 [K03367; EC 6.1.1.13]
- SSU12_0596: D-alanine export protein [K03739]
- SSU12_0597: D-alanine--poly(phosphoribitol) ligase subunit 2 [K14188; EC 6.1.1.13]
- SSU12_0598: hypothetical protein [K03740]
- SSU12_1008: Signal transduction histidine kinase [K14982; EC 2.7.13.3]
- SSU12_1009: response regulator [K14983]
- SSU12_0697: D-alanyl-D-alanine carboxypeptidase [K07260; EC 3.4.17.14]
- SSU12_1606: sensor histidine kinase [K18986; EC 2.7.13.3]
- SSU12_1607: two component transcriptional regulator, winged helix family [K18987]
- SSU12_0836: hypothetical protein [K20489]
- SSU12_0068: competence-specific global transcription modulator [K12296]
- SSU12_0016: Signal transduction histidine kinase [K12296]
- SSU12_0012: Beta-lactamase class A [K01467; EC 3.5.2.6]
- SSU12_1632: putative sensor histidine kinase [K07778; EC 2.7.13.3]
- SSU12_1631: response regulator [K07693]
- SSU12_0395: Signal transduction histidine kinase [K11617; EC 2.7.13.3]
- SSU12_0396: response regulator [K11618]
- SSU12_0394: hypothetical protein [K11622]
- SSU12_0157: glutamine synthetase [K01915; EC 6.3.1.2]
- SSU12_1588: Acetyl-CoA acetyltransferase [K00626; EC 2.3.1.9]
- SSU12_0688: hypothetical protein [K10914]
- SSU12_1845: sensor histidine kinase, putative [K07718; EC 2.7.13.3]
- SSU12_1844: response regulator [K07720]
- SSU12_1637: putative phosphotyrosine protein phosphatase [K25307; EC 3.1.3.48]

This pathway is Two-component system - Streptococcus suis SS12 (serotype 1/2).
KEGG pathway suo02020
Class: Environmental Information Processing > Signal transduction
